AGORA2 Aeromonas hydrophila 187: Fatty acid oxidation
Organism: Aeromonas hydrophila 187
21 reactions and 23 genes.

reaction | equation | compartment | EC | gene rule | PMID
acetyl-CoA C-acyltransferase (butanoyl-CoA) (r) | Acetyl-CoA + Butanoyl-CoA <=> 3-Oxohexanoyl-CoA + CoA | cytosol | 2.3.1.16 | (F880_RS0113970 or WP_017782779.1 or F880_RS0117615 or WP_005307433.1) or (F880_RS0113970 or F880_RS0113910 or F880_RS0117615 or WP_026141052.1) | -
acetyl-CoA C-acyltransferase (hexanoyl-CoA) (r) | Acetyl-CoA + Hexanoyl-CoA (n-C6:0CoA) <=> 3-Oxooctanoyl-CoA + CoA | cytosol | 2.3.1.16 | WP_005307433.1 or F880_RS0117615 or F880_RS0113970 or WP_017782779.1 | -
acetyl-CoA C-acyltransferase (octanoyl-CoA) (r) | Acetyl-CoA + Octanoyl-CoA (n-C8:0CoA) <=> 3-Oxodecanoyl-CoA + CoA | cytosol | 2.3.1.16 | WP_017782779.1 or F880_RS0113970 or F880_RS0117615 or WP_005307433.1 | -
acetyl-CoA C-acyltransferase (decanoyl-CoA) (r) | Acetyl-CoA + Decanoyl-CoA (n-C10:0CoA) <=> 3-Oxododecanoyl-CoA + CoA | cytosol | 2.3.1.16 | F880_RS0117615 or WP_005307433.1 or F880_RS0113970 or WP_017782779.1 | -
acetyl-CoA C-acyltransferase (dodecanoyl-CoA) (r) | Acetyl-CoA + Dodecanoyl-CoA (n-C12:0CoA) <=> 3-Oxotetradecanoyl-CoA + CoA | cytosol | 2.3.1.16 | F880_RS0117615 or WP_005307433.1 or F880_RS0113970 or WP_017782779.1 | -
acetyl-CoA C-acyltransferase (tetradecanoyl-CoA) (r) | Acetyl-CoA + Tetradecanoyl-CoA (n-C14:0CoA) <=> 3-oxopalmitoyl-CoA(4-) + CoA | cytosol | 2.3.1.16 | F880_RS0113970 or WP_017782779.1 or F880_RS0117615 or WP_005307433.1 | -
O-Acylcarnitine acylhydrolase | H2O + O-Acylcarnitine <=> R total + L-Carnitine + H+ | cytosol | - | WP_017781976.1 or F880_RS0107285 | -
Acylcoa Hydrolase, Cis, Cis-11, 14-Eicosadienoyl Coenzyme A | cis,cis-11,14-eicosadienoyl-CoA + H2O => CoA + Cis,Cis-11,14-Eicosadienoic Acid + H+ | cytosol | - | WP_017783343.1 or F880_RS0118570 | -
(13Z,16Z)-Docosadi-13,16-enoyl-CoA hydrolase | (13Z,16Z)-Docosadi-13,16-enoyl-CoA + H2O <=> CoA + 13,16-Docosadienoic acid + 2 H+ | cytosol | - | WP_017783343.1 or F880_RS0118570 | -
fatty-acyl-ACP hydrolase | H2O + Octanoyl-ACP (n-C8:0ACP) => acyl carrier protein + H+ + octanoate (n-C8:0) | cytosol | 3.1.2.21 | F880_RS0118570 or WP_017783343.1 | -
Acetyl Coenzyme A Acp Transacylase | acyl carrier protein + Acetyl-CoA <=> Acetyl-ACP + CoA | cytosol | 2.3.1.38 | (F880_RS0114440 and (F880_RS0114420 or F880_RS0107895)) or WP_005308454.1 | -
fatty-acyl-ACP hydrolase | Decanoyl-ACP (n-C10:0ACP) + H2O <=> acyl carrier protein + caprate + H+ | cytosol | - | F880_RS0118570 or WP_017783343.1 | -
Malonyl Coenzyme A-Acp Transacylase | acyl carrier protein + Malonyl-CoA <=> CoA + Malonyl-[acyl-carrier protein] | cytosol | 2.3.1.85 | WP_017764489.1 or F880_RS0114425 | -
(3S)-3-Hydroxyacyl-CoA:NAD+ oxidoreductase | (S)-3-Hydroxyacyl-CoA + NAD+ <=> 3-Oxoacyl-CoA + H+ + NADH | cytosol | - | F880_RS0117610 or F880_RS0113975 | -
(3R)-3-Hydroxyacyl-CoA:NADP+ oxidoreductase | NADP+ + (R)-3-Hydroxyacyl-CoA <=> 3-Oxoacyl-CoA + H+ + NADPH | cytosol | - | F880_RS0113180 | -
Palmitoyl Coenzyme A Hydrolase | clupanodonyl CoA + H2O => clupanodonic acid + CoA + H+ | cytosol | 3.1.2.2 | F880_RS0118570 or WP_017783343.1 | -
Palmitoyl Coenzyme A Hydrolase | 11Z,14Z,17Z-Eicosatrienoyl Coenzyme A + H2O => 11,14,17-Eicosatrienoic acid + CoA + H+ | cytosol | 3.1.2.2 | WP_017783343.1 or F880_RS0118570 | -
Palmitoyl Coenzyme A Hydrolase | adrenyl coenzyme A + H2O => adrenic acid + CoA + H+ | cytosol | 3.1.2.2 | F880_RS0118570 or WP_017783343.1 | -
(9Z,11E,15Z)-(13S)-hydroperoxyoctadeca-9,11,15-trienoate 12,13-hydro-lyase [(9Z,15Z)-(13S)-12,13-epoxyoctadeca-9,11,15-trienoate... <Preview truncated at 128 characters> | (9Z,11E,14Z)-(13S)-13-Hydroperoxyoctadeca-9,11,14-trienoic acid <=> (9Z,15Z)-(13S)-12,13-Epoxyoctadeca-9,11,15-trienoic acid + H2O | cytosol | - | WP_017782732.1 | -
Palmitoyl-CoA:retinol O-acyltransferase | O2 + Palmitoyl-CoA (n-C16:0CoA) + All-trans-Retinol => Retinyl Palmitate + CoA + H2O | cytosol | - | F880_RS0108590 or WP_017763828.1 | -
(5-Glutamyl)-Peptide:Amino-Acid 5-Glutamyltransferase Arachidonic Acid Metabolism | H2O + leukotriene C4(2-) <=> L-glutamate + Leukotriene D4 | cytosol | 3.4.19.14 | WP_017781715.1 | -